3,8-divinyl-chlorophyllide a biosynthesis III (aerobic, light independent) in an organism or community that the file does not name
Subsystem of output_orthofinder_from_HS (PaulineGHG/aucomana), a genome-scale metabolic model of an organism or community that the file does not name. It holds 3 reactions and 4 genes.

1. uroporphyrinogen decarboxylase
   uroporphyrinogen-III + 4 H+ => coproporphyrinogen III + 4 CO2  (cytosol)
   Genes: c4954

2. coproporphyrinogen III oxidase, aerobic
   coproporphyrinogen III + 2 H+ + dioxygen => protoporphyrinogen IX + 2 CO2 + 2 H2O  (cytosol)
   Genes: c2970

3. HemY protein
   protoporphyrinogen IX + 3 dioxygen => protoporphyrin IX + 3 hydrogen peroxide  (cytosol)
   Genes: (c4721) or (c4797)